One subsystem of starting_model (opencobra/cobratoolbox), a genome-scale metabolic model of Homo sapiens: 4 reactions and 4 genes.

reaction | equation | compartment | EC | gene rule | PMID
Pyrophasphatase (dephospho-CoA) | H2O + Dephospho-CoA -> 2 H+ + AMP + Pantetheine 4'-phosphate | cytosol | 3.6.1.9 | - | -
Phosphatase (pan4p) | H2O + Pantetheine 4'-phosphate -> phosphate + pantetheine | cytosol | 3.1.3.- | - | -
Hydrolase Class   RXN R02973 | H2O + pantetheine -> cysteaminium + (R)-Pantothenate | cytosol | 3.5.1.92 | (VNN1) and (VNN2) and (VNN3P) or (VNN1) and (VNN2) and (VNN3P) or (VNN1) and (VNN2) and (VNN3P) or (VNN1) and (VNN3P) and (VNN2) or (VNN2) and (VNN1) and (VNN3P) or (VNN1) and (VNN3P) and (VNN2) | -
Lysosomal acid phosphorylase (CoA) | H2O + CoA -> phosphate + Dephospho-CoA | lysosome | - | ACP2 | -

Genes: ACP2, VNN1, VNN2, VNN3P

Subsystem: CoA Catabolism